Pathway: Bacterial chemotaxis - Campylobacter lari NCTC 11845
KEGG pathway cln02030
Organism: Campylobacter lari NCTC 11845 (Prokaryotes > Bacteria > Campylobacterota > Campylobacter)
Genes are placed on KEGG's reference pathway by orthology. The organism may not use every step.
Class: Cellular Processes > Cell motility

[Interactions and regulation (reference wiring, genes placed by orthology)]
cheA activates cheY, cheB' and cheV by phosphorylation.
cheB' activates and inhibits UPTC3659_0106 [mcp] group (UPTC3659_0106 [mcp], UPTC3659_0159 [mcp], UPTC3659_0160 [mcp], UPTC3659_0425 [mcp], UPTC3659_0576 [mcp], UPTC3659_1341 [mcp], UPTC3659_1433 [mcp], UPTC3659_1541 [mcp], UPTC3659_1604 [mcp], UPTC3659_1708 [mcp], UPTC3659_1757 [mcp]) by demethylation.
UPTC3659_0106 [mcp] group activates the complex of cheW + cheA.
cheY acts indirectly on the complex of fliN/fliY + fliM + fliG.
The complex of fliN/fliY + fliM + fliG acts indirectly on the complex of motA + motB.
cheR activates and inhibits UPTC3659_0106 [mcp] group by methylation.
fliN/fliY inhibits cheY by dephosphorylation.

[Genes]
UPTC3659_0106: MCP-domain signal transduction protein [K03406]
UPTC3659_0159: Cache sensor-containing MCP-domain signal transduction protein [K03406]
UPTC3659_0160: MCP-domain signal transduction protein [K03406]
UPTC3659_0425: Cache sensor-containing MCP-domain signal transduction protein [K03406]
UPTC3659_0576: MCP-domain signal transduction protein (DUF3365 domain) [K03406]
UPTC3659_1341: Cache sensor-containing MCP-domain signal transduction protein [K03406]
UPTC3659_1433: PAS sensor-containing MCP-domain signal transduction protein [K03406]
UPTC3659_1541: Cache sensor-containing MCP-domain signal transduction protein [K03406]
UPTC3659_1604: Cache sensor-containing MCP-domain signal transduction protein [K03406]
UPTC3659_1708: MCP-domain signal transduction protein [K03406]
UPTC3659_1757: Cache sensor-containing MCP-domain signal transduction protein [K03406]
cheA (UPTC3659_1580): chemotaxis sensory histidine kinase [K03407; EC 2.7.13.3]
cheW (UPTC3659_1579): purine-binding chemotaxis protein CheW [K03408]
cheY (UPTC3659_1479): chemotaxis regulatory protein [K03413]
cheB' (UPTC3659_0787): MCP protein-glutamate methylesterase [K03412; EC 3.1.1.61, 3.5.1.44]
cheV (UPTC3659_1581): chemotaxis signal transduction protein CheV [K03415]
cheR (UPTC3659_0788): MCP protein methyltransferase [K00575; EC 2.1.1.80]
fliG (UPTC3659_1566): flagellar motor switch protein [K02410]
fliM (UPTC3659_0254): flagellar motor switch protein [K02416]
fliN (UPTC3659_0191): flagellar motor switch protein [K02417]
fliY (UPTC3659_0255): flagellar motor switch protein [K02417]
motA (UPTC3659_1550): flagellar motor protein [K02556]
motB (UPTC3659_1549): flagellar motor protein [K02557]
